EMBL GEMs Klebsiella aerogenes KCTC 2190: Fructose and mannose metabolism
Organism: Klebsiella aerogenes KCTC 2190
3 reactions and 2 genes.
The model file names no subsystems; reactions are grouped by the subsystem or pathway that their identifiers have in BiGG, VMH, KEGG or MetaCyc, so a group may be only a fragment of its pathway.

- D-Fructose 1-phosphate <=> Dihydroxyacetone phosphate + D-Glyceraldehyde in the cytosol. D Fructose 1 phosphate D glyceraldehyde 3 phosphate lyase (EC 4.1.2.13), encoded by YP_004590994.1.
- H+ [extracellular space] + L-Rhamnose [extracellular space] => H+ [cytosol] + L-Rhamnose [cytosol]. L-rhamnose transport via proton symport, encoded by YP_004591705.1.
- Nicotinamide adenine dinucleotide + D-Sorbitol => D-Fructose + H+ + Nicotinamide adenine dinucleotide - reduced in the cytosol. D sorbitol dehydrogenase  D fructose producing (EC 1.1.1.15), no gene assigned.

Genes: YP_004590994.1, YP_004591705.1